Alanine, aspartate and glutamate metabolism in Firmicutes bacterium CAG:129_59_24
Subsystem of 1897028.0 (lanl/friendlyNets), a genome-scale metabolic model of Firmicutes bacterium CAG:129_59_24. It holds 11 reactions and 11 genes.
The model file names no subsystems; reactions are grouped by the subsystem or pathway that their identifiers have in BiGG, VMH, KEGG or MetaCyc, so a group may be only a fragment of its pathway.

1. L-Aspartate:ammonia ligase (AMP-forming) (rxn00340_c0), EC 6.3.1.1, 6.3.5.4
   ATP + NH3 + L-Aspartate -> L-Asparagine + PPi + AMP + 2 H+  (cytosol)
   Genes: OLA26086.1

2. L-Asparagine amidohydrolase (rxn00342_c0), EC 3.5.1.1, 3.5.1.38
   H2O + L-Asparagine -> NH3 + L-Aspartate  (cytosol)
   Genes: OLA27723.1

3. aspartate racemase (rxn00348_c0), EC 5.1.1.13
   L-Aspartate <-> D-Aspartate  (cytosol)
   Genes: OLA26257.1

4. L-Aspartate:2-oxoglutarate aminotransferase (rxn00260_c0), EC 2.6.1.1
   2-Oxoglutarate + L-Aspartate <-> Oxaloacetate + L-Glutamate  (cytosol)
   Genes: OLA27256.1 or OLA27078.1 or OLA27180.1 or OLA28079.1

5. L-glutamine:D-fructose-6-phosphate isomerase (deaminating) (rxn00555_c0), EC 2.6.1.16
   L-Glutamine + D-fructose-6-phosphate <-> D-Glucosamine phosphate + L-Glutamate  (cytosol)
   Genes: OLA26883.1

6. L-Glutamate:ammonia ligase (ADP-forming) (rxn00187_c0), EC 6.3.1.2
   ATP + NH3 + L-Glutamate -> ADP + Phosphate + L-Glutamine + H+  (cytosol)
   Genes: OLA27965.1

7. L-Glutamate:NADP+ oxidoreductase (transaminating) (rxn00085_c0), EC 1.4.1.13
   NADP + 2 L-Glutamate <-> NADPH + 2-Oxoglutarate + L-Glutamine + H+  (cytosol)
   Genes: OLA27189.1

8. L-Glutamate:NADP+ oxidoreductase (deaminating) (rxn00184_c0), EC 1.4.1.3, 1.4.1.4
   H2O + NADP + L-Glutamate <-> NADPH + NH3 + 2-Oxoglutarate + H+  (cytosol)
   Genes: OLA27189.1 or OLA26290.1

9. L-Citrulline:L-aspartate ligase (AMP-forming) (rxn01434_c0), EC 6.3.4.5
   ATP + L-Aspartate + Citrulline -> PPi + AMP + 2 H+ + L-Argininosuccinate  (cytosol)

10. 2-(Nomega-L-arginino)succinate arginine-lyase (fumarate-forming) (rxn00802_c0), EC 4.3.2.1
   L-Argininosuccinate -> L-Arginine + Fumarate  (cytosol)

11. L-Aspartate ammonia-lyase (rxn00347_c0), EC 3.5.1.38, 4.3.1.1
   NH3 + Fumarate -> L-Aspartate  (cytosol)

Genes: OLA26086.1, OLA26883.1, OLA26257.1, OLA27965.1, OLA27189.1, OLA26290.1, OLA27256.1, OLA27078.1, OLA27180.1, OLA28079.1, OLA27723.1